Pathway: Exopolysaccharide biosynthesis - Xanthomonas campestris pv. raphani
KEGG pathway xcp00543
Organism: Xanthomonas campestris pv. raphani (Prokaryotes > Bacteria > other Gammaproteobacteria > Xanthomonas)
The steps and any description are KEGG's general ones. This genome's genes are matched to them by orthology.
Class: Metabolism > Glycan biosynthesis and metabolism

[Genes]
  gumH (XCR_2761): exopolysaccharide xanthan biosynthesis glycosyltransferase GumH [K13657; EC 2.4.1.252]
  gumK (XCR_2758): exopolysaccharide xanthan biosynthesis glucuronosyltransferase GumK [K13659; EC 2.4.1.264]
  gumF (XCR_2763): exopolysaccharide xanthan biosynthesis acetyltransferase GumF [K13663; EC 2.3.1.-]
  gumD (XCR_2765): exopolysaccharide xanthan biosynthesis glycosyltransferase GumD [K13656; EC 2.7.8.31]
  gumM (XCR_2756): exopolysaccharide xanthan biosynthesis glycosyltransferase GumM [K13660; EC 2.4.1.-]
  gumI (XCR_2760): exopolysaccharide xanthan biosynthesis glycosyltransferase GumI [K13658; EC 2.4.1.251]
  gumG (XCR_2762): exopolysaccharide xanthan biosynthesis acetyltransferase GumG [K13664; EC 2.3.1.-]
  gumL (XCR_2757): GumL protein [K13665]
  XCR_2292: exopolysaccharide biosynthesis protein [K16568]
